A KEGG organism pathway
Organism: Salmonella enterica subsp. enterica serovar Paratyphi A ATCC9150 (Prokaryotes > Bacteria > Enterobacteria > Salmonella)
The steps and any description are KEGG's general ones. This genome's genes are matched to them by orthology.

Genes
- recJ (SPA2910): single-stranded DNA-specific exonuclease [K07462; EC 3.1.-.-]
- ssb (SPA4072): single-strand DNA-binding protein [K03111]
- recF (SPA3680): recF protein [K03629]
- recO (SPA0286): DNA repair protein RecO [K03584]
- recR (SPA2236): recombination protein RecR [K06187]
- recA (SPA2687): RecA protein [K03553]
- polA (SPA3840): DNA polymerase I [K02335; EC 2.7.7.7]
- ruvA (SPA0974): Holliday junction DNA helicase [K03550]
- ruvB (SPA0975): Holliday junction DNA helicase [K03551; EC 5.6.2.4]
- ruvC (SPA0971): crossover junction endodeoxyribonuclease [K01159; EC 3.1.21.10]
- recG (SPA3596): ATP-dependent DNA helicase [K03655; EC 5.6.2.4]
- recB (SPA2859): exonuclease V subunit [K03582; EC 3.1.11.5]
- recC (SPA2861): exonuclease V subunit [K03583; EC 3.1.11.5]
- recD (SPA2858): exonuclease V alpha-subunit [K03581; EC 3.1.11.5]
- dnaE (SPA0238): DNA polymerase III, alpha chain [K02337; EC 2.7.7.7]
- dnaN (SPA3681): DNA polymerase III beta-subunit [K02338; EC 2.7.7.7]
- dnaX (SPA2238): DNA polymerase III subunits gamma and tau [K02343; EC 2.7.7.7]
- holA (SPA2088): DNA polymerase III, delta subunit [K02340; EC 2.7.7.7]
- holB (SPA1650): DNA polymerase III, delta' subunit [K02341; EC 2.7.7.7]
- dnaQ (SPA2505): DNA polymerase III epsilon subunit [K02342; EC 2.7.7.7]
- holE (SPA0993): DNA polymerase III, theta subunit [K02345; EC 2.7.7.7]
- holC (SPA4277): DNA polymerase III, chi subunit [K02339; EC 2.7.7.7]
- holD (SPA4371): DNA polymerase III, psi subunit [K02344; EC 2.7.7.7]
- priA (SPA3938): primosomal protein replication factor [K04066; EC 5.6.2.4]
- priB (SPA4209): primosomal replication protein N [K02686]
- priC (SPA2241): primosomal replication protein N [K04067]
- dnaT (SPA4358): primosomal protein I [K02317]

Name of this pathway: Homologous recombination - Salmonella enterica subsp. enterica serovar Paratyphi A ATCC9150
KEGG pathway spt03440
Class: Genetic Information Processing > Replication and repair

Homologous recombination (HR) is essential for the accurate repair of DNA double-strand breaks (DSBs), potentially lethal lesions. HR takes place in the late S-G2 phase of the cell cycle and involves the generation of a single-stranded region of DNA, followed by strand invasion, formation of a Holliday junction, DNA synthesis using the intact strand as a template, branch migration and resolution. It is investigated that RecA/Rad51 family proteins play a central role. The breast cancer susceptibility protein Brca2 and the RecQ helicase BLM (Bloom syndrome mutated) are tumor suppressors that maintain genome integrity, at least in part, through HR.
